Transport in Wigglesworthia glossinidia endosymbiont of Glossina morsitans morsitans Yale colony
Subsystem of EMBL GEMs Wigglesworthia glossinidia endosymbiont of Glossina morsitans morsitans Yale colony, a genome-scale metabolic model of Wigglesworthia glossinidia endosymbiont of Glossina morsitans morsitans Yale colony. It holds 24 reactions and 3 genes.
The model file names no subsystems; reactions are grouped by the subsystem or pathway that their identifiers have in BiGG, VMH, KEGG or MetaCyc, so a group may be only a fragment of its pathway.

1. Chloride transport via proton antiport (2:1) (periplasm)
   H+ [cytosol] + 2 Chloride [extracellular space] <=> 2 Chloride [cytosol] + H+ [extracellular space]

2. Copper transport via ABC system, EC 3.6.3.4
   ATP [cytosol] + H2O [cytosol] + Cu2+ [extracellular space] => ADP [cytosol] + Cu2+ [cytosol] + H+ [cytosol] + Phosphate [cytosol]

3. Cys Gly transport in via symport
   Cys-Gly [extracellular space] + H+ [extracellular space] => Cys-Gly [cytosol] + H+ [cytosol]

4. Dodecanoate transport via proton symport
   Dodecanoate (n-C12:0) [periplasm] + H+ [periplasm] => Dodecanoate (n-C12:0) [cytosol] + H+ [cytosol]

5. D-glucuronate transport via proton symport, reversible
   D-Glucuronate [extracellular space] + H+ [extracellular space] <=> D-Glucuronate [cytosol] + H+ [cytosol]

6. Hexadecanoate transport via proton symport
   H+ [periplasm] + Hexadecanoate (n-C16:0) [periplasm] => H+ [cytosol] + Hexadecanoate (n-C16:0) [cytosol]

7. L histidine reversible transport via proton symport
   H+ [extracellular space] + L-Histidine [extracellular space] <=> H+ [cytosol] + L-Histidine [cytosol]

8. L isoleucine reversible transport via proton symport
   H+ [extracellular space] + L-Isoleucine [extracellular space] <=> H+ [cytosol] + L-Isoleucine [cytosol]

9. Inositol transport in via proton symport
   H+ [extracellular space] + Myo-Inositol [extracellular space] <=> H+ [cytosol] + Myo-Inositol [cytosol]

10. L leucine reversible transport via proton symport
   H+ [extracellular space] + L-Leucine [extracellular space] <=> H+ [cytosol] + L-Leucine [cytosol]

11. Manganese transport in via proton symport
   H+ [extracellular space] + Mn2+ [extracellular space] => H+ [cytosol] + Mn2+ [cytosol]
   Genes: WP_014353924.1

12. Sodium proton antiporter (H:NA is 2)
   Sodium [cytosol] + 2 H+ [extracellular space] => 2 H+ [cytosol] + Sodium [extracellular space]
   Genes: WP_014354242.1

13. Nitrate transport in via nitrite antiport
   Nitrite [cytosol] + Nitrate [extracellular space] => Nitrate [cytosol] + Nitrite [extracellular space]

14. Octadecanoate transport via proton symport
   H+ [periplasm] + Octadecanoate (n-C18:0) [periplasm] => H+ [cytosol] + Octadecanoate (n-C18:0) [cytosol]

15. Octadecenoate transport via proton symport
   H+ [periplasm] + Octadecenoate (n-C18:1) [periplasm] => H+ [cytosol] + Octadecenoate (n-C18:1) [cytosol]

16. O Phospho L serine transport in via proton symport
   H+ [extracellular space] + O-Phospho-L-serine [extracellular space] <=> H+ [cytosol] + O-Phospho-L-serine [cytosol]

17. L serine reversible transport via proton symport
   H+ [extracellular space] + L-Serine [extracellular space] <=> H+ [cytosol] + L-Serine [cytosol]
   Genes: WP_014354045.1

18. Spermidine transport in via proton symport
   H+ [periplasm] + Spermidine [periplasm] => H+ [cytosol] + Spermidine [cytosol]

19. Sulfur diffusion
   Sulfur [extracellular space] <=> Sulfur [cytosol]
   Genes: none (spontaneous)

20. L threonine reversible transport via proton symport
   H+ [extracellular space] + L-Threonine [extracellular space] <=> H+ [cytosol] + L-Threonine [cytosol]

21. L tryptophan reversible transport via proton symport
   H+ [extracellular space] + L-Tryptophan [extracellular space] <=> H+ [cytosol] + L-Tryptophan [cytosol]

22. Tetradecanoate transport via proton symport
   H+ [periplasm] + Tetradecanoate (n-C14:0) [periplasm] => H+ [cytosol] + Tetradecanoate (n-C14:0) [cytosol]

23. Trithionate transport
   Trithionate [extracellular space] => Trithionate [periplasm]

24. L valine reversible transport via proton symport
   H+ [extracellular space] + L-Valine [extracellular space] <=> H+ [cytosol] + L-Valine [cytosol]

Genes: WP_014353924.1, WP_014354242.1, WP_014354045.1